Cardiolipin Biosynthesis CL(8:0/a-15:0/22:0/23:0) (SMP0410331)

Organism: Mus musculus
Category: Metabolite Pathway / Metabolic

Summary:
Cardiolipin (CL) is an important component of the inner mitochondrial membrane where it constitutes about 20% of the total lipid composition. It is essential for the optimal function of numerous enzymes that are involved in mitochondrial energy metabolism (Wikipedia). Cardiolipin biosynthesis occurs mainly in the mitochondria, but there also exists an alternative synthesis route for CDP-diacylglycerol that takes place in the endoplasmic reticulum. This second route may supplement this pathway. All membrane-localized enzymes are coloured dark green in the image. First, dihydroxyacetone phosphate (or glycerone phosphate) from glycolysis is used by the cytosolic enzyme glycerol-3-phosphate dehydrogenase [NAD(+)] to synthesize sn-glycerol 3-phosphate. Second, the mitochondrial outer membrane enzyme glycerol-3-phosphate acyltransferase esterifies an acyl-group to the sn-1 position of sn-glycerol 3-phosphate to form 1-acyl-sn-glycerol 3-phosphate (lysophosphatidic acid or LPA). Third, the enzyme 1-acyl-sn-glycerol-3-phosphate acyltransferase converts LPA into phosphatidic acid (PA or 1,2-diacyl-sn-glycerol 3-phosphate) by esterifying an acyl-group to the sn-2 position of the glycerol backbone. PA is then transferred to the inner mitochondrial membrane to continue cardiolipin synthesis. Fourth, magnesium-dependent phosphatidate cytidylyltransferase catalyzes the conversion of PA into CDP-diacylglycerol. Fifth, CDP-diacylglycerol--glycerol-3-phosphate 3-phosphatidyltransferase synthesizes phosphatidylglycerophosphate (PGP). Sixth, phosphatidylglycerophosphatase and protein-tyrosine phosphatase dephosphorylates PGP to form phosphatidylglycerol (PG). Last, cardiolipin synthase catalyzes the synthesis of cardiolipin by transferring a phosphatidyl group from a second CDP-diacylglycerol to PG. It requires a divalent metal cation cofactor.

References:
PMID 3027100, PMID 3755721, PMID 3015943, PMID 1721057, PMID 16682971, PMID 16141072